Fatty acid activation in an organism or community that the file does not name
Subsystem of PneurophiliaMK1 (maureencarey/paradigm), a genome-scale metabolic model of an organism or community that the file does not name. It holds 4 reactions and 1 gene.
The model file names no subsystems; reactions are grouped by the subsystem or pathway that their identifiers have in BiGG, VMH, KEGG or MetaCyc, so a group may be only a fragment of its pathway.

1. Linoleic acid:CoA ligase (AMP-forming) (FACOAL1821), EC 6.2.1.3
   ATP + CoA + Linoleic acid (all cis C18:2) n-6 => AMP + Linoleic coenzyme A + Diphosphate  (cytosol)
   Genes: M153_1313000491-t31_1-p1

2. Gamma-Linolenic acid:CoA ligase (AMP-forming) (FACOAL1831)
   ATP + CoA + Gamma-linolenic acid => AMP + Gamma-linolenoyl-CoA + Diphosphate  (cytosol)
   Genes: M153_1313000491-t31_1-p1

3. Fatty acid  CoA ligase  hexadecanoate (FACOAL160), EC 6.2.1.3
   ATP + CoA + Hexadecanoate (n-C16:0) => AMP + Palmitoyl-CoA (n-C16:0CoA) + Diphosphate  (cytosol)
   Genes: M153_1313000491-t31_1-p1

4. Alpha-Linolenic acid:CoA ligase (AMP-forming) (FACOAL1832), EC 6.2.1.3
   ATP + CoA + Alpha-Linolenic acid, C18:3, n-3 => AMP + Alpha-Linolenoyl-CoA + Diphosphate  (cytosol)
   Genes: M153_1313000491-t31_1-p1